Organism: Escherichia coli 536
Category: Metabolite Pathway / Metabolic
Propagated by homology from SMP0001906

Description:
The pathway can start in various spots. First step in this case starts with NADH interacting with a menaquinone oxidoreductase resulting in the release of a NADH and a hydrogen Ion, at the same time in the inner membrane a menaquinone interacts with 2 electrons and 2 hydrogen ions thus releasing a menaquinol. This allows for 4 hydrogen ions to be transferred from the cytosol to the periplasmic space. The menaquinol then interacts with a dimethyl sulfoxide reductase resulting in the release of 2 hydrogen ion and 2 electrons. At the same time dimethyl sulfoxide and 2 hydrogen ions interact with the enzyme resulting in the release of a dimethyl sulfide and a water molecule, this reaction happening in the periplasmic space. The second set of reactions starts with a hydrogen interacting with a menaquinone oxidoreductase resulting in the release of two electrons being released into the inner membrane which then react with with 2 hydrogen ion and a menaquinone to produce a menaquinol. This menaquinol then reacts with a trimethylamine N-oxide reductase following the same steps as mentioned before. The third set of reactions starts with with formate interacting with a formate dehydrogenase-O resulting in a release of carbon dioxide and a hydrogen ion, this releases 2 electrons that interact with a menaquinone and two hydrogen ions. This releases a menaquinol which then reacts with a trimethylamine N-oxide reductase following the same steps as mentioned before

References:
PMID 7690854, PMID 9205837, PMID 9278503, PMID 8366049, PMID 8157582

Pathway: Dimethyl Sulfoxide Electron Transfer (SMP0461934)